# Vitamin B6 metabolism - Thermococcus sp. AM4
KEGG pathway tha00750
Organism: Thermococcus sp. AM4 (Prokaryotes > Archaea > Methanobacteriota > Thermococcus)
Genes are placed on KEGG's reference pathway by orthology. The organism may not use every step.
Class: Metabolism > Metabolism of cofactors and vitamins

## Reactions
D-Ribose 5-phosphate + D-Glyceraldehyde 3-phosphate + L-Glutamine => Pyridoxal phosphate. D-Ribose 5-phosphate + D-Glyceraldehyde 3-phosphate + L-Glutamine <=> Pyridoxal phosphate + L-Glutamate + 3 H2O + Orthophosphate (R10089, EC 4.3.3.6). Catalysed by pyridoxal 5'-phosphate synthase pdxS subunit: TAM4_735; pyridoxal 5'-phosphate synthase pdxT subunit: TAM4_685.
O-Phospho-4-hydroxy-L-threonine => 4-Hydroxy-L-threonine. O-Phospho-4-hydroxy-L-threonine + H2O <=> 4-Hydroxy-L-threonine + Orthophosphate (R05086, EC 4.2.3.1). Catalysed by threonine synthase: TAM4_156, TAM4_1634.

## Modules complete in this genome
Pyridoxal phosphate biosynthesis, R5P + glyceraldehyde-3P + glutamine => pyridoxal-P (M00916)
